One subsystem of 2702.153 (emmamglass/Gardnerella_Pangenome), a genome-scale metabolic model of Gardnerella vaginalis: 3 reactions and 5 genes.
The model file names no subsystems; reactions are grouped by the subsystem or pathway that their identifiers have in BiGG, VMH, KEGG or MetaCyc, so a group may be only a fragment of its pathway.
Identifiers like gva:HMPREF0424_0440 are KEGG genes, often of other species, which seem to stand in for this genome's matching genes.

1. Glutamate Racemase, EC 5.1.1.3
   L-Glutamate <=> D-Glutamate  (cytosol)
   Genes: gva:HMPREF0424_0440

2. UDP-N-acetylmuramoyl-L-alanine:D-glutamate ligase(ADP-forming), EC 6.3.2.9
   UDP-N-acetylmuramoyl-L-alanine + D-Glutamate + ATP => UDP-N-acetylmuramoyl-L-alanyl-D-glutamate + ADP + Phosphate + H+  (cytosol)
   Genes: gva:HMPREF0424_1103 or phw:G7075_04920

3. UDP-N-acetylmuramate:L-alanine ligase (ADP-forming), EC 6.3.2.8
   ATP + L-Alanine + UDP-MurNAc => ADP + Phosphate + H+ + UDP-N-acetylmuramoyl-L-alanine  (cytosol)
   Genes: gvg:HMPREF0421_20475 or ndk:I601_2734

Subsystem: D-Glutamine and D-glutamate metabolism